Path2Models BMID000000141905: Lysine biosynthesis
Organism: Halorhodospira halophila (strain DSM 244 / SL1)
17 reactions and 28 genes.
The model assigns no subsystems; reactions are grouped by the KEGG pathway of their KEGG reaction, so a group may be only a fragment of its pathway. Arrows are two-way because the pipeline did not curate directions.

- ATP + L-aspartate(1-) ⇌ 4-phosphonato-L-aspartic acid(2-) + ADP in the intracellular. ATP:L-aspartate 4-phosphotransferase (EC 2.7.2.4), encoded by Hhal_1652 or MetaCyc_GI3I_1695_MONOMER.
- H(+) + 4-phosphonato-L-aspartic acid(2-) + NADPH ⇌ L-aspartate 4-semialdehyde + NADP(+) + phosphate in the intracellular. L-Aspartate-4-semialdehyde:NADP+ oxidoreductase (phosphorylating) (EC 1.2.1.11), encoded by Hhal_1808 or MetaCyc_GI3I_1854_MONOMER.
- H(+) + NADH(2-) + L-aspartate 4-semialdehyde ⇌ L-homoserine zwitterion + NAD(+) in the intracellular. L-Homoserine:NAD+ oxidoreductase (EC 1.1.1.3), encoded by Hhal_0125.
- H(+) + L-aspartate 4-semialdehyde + NADPH ⇌ L-homoserine zwitterion + NADP(+) in the intracellular. L-homoserine:NADP+ oxidoreductase (EC 1.1.1.3), encoded by Hhal_0125 or MetaCyc_GI3I_128_MONOMER.
- H(+) + NADPH + (S)-2,3-dihydrodipicolinate ⇌ (S)-2,3,4,5-tetrahydrodipicolinate(2-) + NADP(+) in the intracellular. 2,3,4,5-Tetrahydrodipicolinate:NADP+ oxidoreductase (EC 1.3.1.26), encoded by Hhal_1474.
- H(+) + NADH(2-) + (S)-2,3-dihydrodipicolinate ⇌ (S)-2,3,4,5-tetrahydrodipicolinate(2-) + NAD(+) in the intracellular. 2,3,4,5-Tetrahydrodipicolinate:NAD+ oxidoreductase (EC 1.3.1.26), encoded by Hhal_1474.
- H2O + (S)-2,3,4,5-tetrahydrodipicolinate(2-) + succinyl-CoA(5-) ⇌ CoA + L-2-succinylamino-6-oxoheptanedioate(3-) in the intracellular. Succinyl-CoA:2,3,4,5-tetrahydropyridine-2,6-dicarboxylate N-succinyltransferase (EC 2.3.1.117), encoded by Hhal_1470.
- L-2-succinylamino-6-oxoheptanedioate(3-) + L-glutamate ⇌ N-(3-carboxylatopropionyl)-LL-2,6-diaminopimelate(2-) + 2-oxoglutarate in the intracellular. N-Succinyl-L-2,6-diaminoheptanedioate:2-oxoglutarate amino-transferase (EC 2.6.1.17), encoded by Hhal_1469 or MetaCyc_GI3I_1508_MONOMER.
- H2O + 2-oxoglutarate + acetyl-CoA(4-) ⇌ H(+) + (2R)-homocitrate + CoA in the intracellular. acetyl-CoA:2-oxoglutarate C-acetyltransferase (thioester-hydrolysing, carboxymethyl forming) (EC 2.3.3.14, 4.1.3.21), encoded by Hhal_0279 or MetaCyc_GI3I_285_MONOMER.
- H2O + but-1-ene-1,2,4-tricarboxylate ⇌ (2R)-homocitrate in the intracellular. 2-Hydroxybutane-1,2,4-tricarboxylate hydro-lyase (EC 4.2.1.114, 4.2.1.36, 4.2.1.79), encoded by Hhal_1406.
- succinate(2-) + (2S,6S)-2,6-diaminopimelic acid dizwitterion ⇌ N-(3-carboxylatopropionyl)-LL-2,6-diaminopimelate(2-) + H2O in the intracellular. N-Succinyl-LL-2,6-diaminoheptanedioate amidohydrolase (EC 3.5.1.18), encoded by Hhal_1471 or MetaCyc_GI3I_1510_MONOMER or MetaCyc_GI3I_1539_MONOMER.
- H(+) + H2O + (S)-2,3,4,5-tetrahydrodipicolinate(2-) ⇌ (S)-2-amino-6-oxopimelate in the intracellular. R04336 (EC 3.5.99.-), no gene assigned.
- pyruvate + L-aspartate 4-semialdehyde ⇌ H(+) + H2O + (4S)-4-hydroxy-2,3,4,5-tetrahydro-(2S)-dipicolinate in the intracellular. L-aspartate-4-semialdehyde hydro-lyase [adding pyruvate and cyclizing; (2S,4S)-4-hydroxy-2,3,4,5-tetrahydrodipicolinate-forming] (EC 4.3.3.-, 4.3.3.7), encoded by Hhal_2198 or MetaCyc_GI3I_2250_MONOMER.
- H(+) + UDP-N-acetylmuramoyl-L-alanyl-D-glutamyl-6-carboxy-L-lysyl-D-alanyl-D-alanine + ADP + phosphate ⇌ UDP-N-acetylmuramoyl-L-alanyl-D-gamma-glutamyl-meso-2,6-diaminoheptanedioate(4-) + ATP + D-alanyl-D-alanine in the intracellular. UDP-N-acetylmuramoyl-L-alanyl-D-glutamyl-meso-2,6-diaminoheptanedioate:D-alanyl-D-alanine ligase(ADP-forming) (EC 6.3.2.10, 6.3.2.15), encoded by Hhal_2095 or MetaCyc_GI3I_2145_MONOMER.
- H(+) + UDP-N-acetylmuramoyl-L-alanyl-D-gamma-glutamyl-meso-2,6-diaminoheptanedioate(4-) + ADP + phosphate ⇌ ATP + meso-2,6-diaminopimelic acid dizwitterion + UDP-N-acetylmuramoyl-L-alanyl-D-glutamate(4-) in the intracellular. UDP-N-acetylmuramoyl-L-alanyl-D-glutamate:(L)-meso-2,6-diaminoheptanedioate gamma-ligase (ADP-forming) (EC 6.3.2.13), encoded by Hhal_2096 or MetaCyc_GI3I_2146_MONOMER.
- (2S,6S)-2,6-diaminopimelic acid dizwitterion ⇌ meso-2,6-diaminopimelic acid dizwitterion in the intracellular. LL-2,6-Diaminoheptanedioate 2-epimerase (EC 5.1.1.7), encoded by Hhal_1200 or MetaCyc_GI3I_1237_MONOMER.
- H(+) + meso-2,6-diaminopimelic acid dizwitterion ⇌ CO(2) + L-lysinium(1+) in the intracellular. meso-2,6-diaminoheptanedioate carboxy-lyase (L-lysine-forming) (EC 4.1.1.20), encoded by Hhal_1199 or Hhal_1565 or MetaCyc_GI3I_1236_MONOMER or MetaCyc_GI3I_1605_MONOMER.

Genes: Hhal_1652, MetaCyc_GI3I_1695_MONOMER, Hhal_1808, MetaCyc_GI3I_1854_MONOMER, Hhal_0125, MetaCyc_GI3I_128_MONOMER, Hhal_2095, MetaCyc_GI3I_2145_MONOMER, Hhal_2198, MetaCyc_GI3I_2250_MONOMER, Hhal_1474, Hhal_1470, Hhal_1469, MetaCyc_GI3I_1508_MONOMER, Hhal_1471, MetaCyc_GI3I_1510_MONOMER, MetaCyc_GI3I_1539_MONOMER, Hhal_1200, MetaCyc_GI3I_1237_MONOMER, Hhal_1199, Hhal_1565, MetaCyc_GI3I_1236_MONOMER, MetaCyc_GI3I_1605_MONOMER, Hhal_0279, MetaCyc_GI3I_285_MONOMER, Hhal_2096, MetaCyc_GI3I_2146_MONOMER, Hhal_1406